ethanol degradation II in an organism or community that the file does not name
Subsystem of output_pathwaytools_IAI1 (PaulineGHG/aucomana), a genome-scale metabolic model of an organism or community that the file does not name. It holds 3 reactions and 7 genes.

1. alcohol dehydrogenase, 1-propanol preferring
   ethanol + NAD+ <-> acetaldehyde + NADH + H+  (cytosol)
   Genes: (ECIAI1_3757) or (ECIAI1_2501) or (ECIAI1_0357) or (ECIAI1_1259) or (ECIAI1_1482)

2. gamma-Glu-gamma-aminobutyraldehyde dehydrogenase, NAD(P)H-dependent
   acetaldehyde + H2O + NAD+ -> NADH + 2 H+ + acetate  (cytosol)
   Genes: ECIAI1_1325

3. acetyl-CoA synthetase
   coenzyme A + ATP + acetate -> acetyl-CoA + diphosphate + AMP  (cytosol)
   Genes: ECIAI1_4302

Genes: ECIAI1_4302, ECIAI1_3757, ECIAI1_2501, ECIAI1_0357, ECIAI1_1259, ECIAI1_1482, ECIAI1_1325